Glyoxylate Metabolism in an organism or community that the file does not name
Subsystem of SRR9274897.asm1 (Gibbons-Lab/2021_microbiome_course_data), a genome-scale metabolic model of an organism or community that the file does not name. It holds 4 reactions and 2 genes.
The model file names no subsystems; reactions are grouped by the subsystem or pathway that their identifiers have in BiGG, VMH, KEGG or MetaCyc, so a group may be only a fragment of its pathway.

- Dehydroglycine + H2O + H+ -> Glyoxylate + Ammonium in the cytosol. Dehydroglycine Hydratase, spontaneous (no gene).
- Glyoxylate + H+ + NADH -> Glycolate + NAD+ in the cytosol. Glycolate dehydrogenase (NAD) (EC 1.1.1.26, 1.1.1.29, 1.1.1.79), encoded by k141_164_27. Rhea 18229, 18230; KEGG R00717; MetaNetX MNXR100331.
- Glyoxylate + H+ + NADPH -> Glycolate + NADP+ in the cytosol. Glycolate dehydrogenase (NADP) (EC 1.1.1.79), encoded by k141_164_27. Rhea 10992, 10993; KEGG R00465; MetaNetX MNXR100332.
- ATP + (R)-Glycerate -> 3-Phospho-D-glycerate + ADP + H+ in the cytosol. Glycerate kinase (EC 2.7.1.31), encoded by k141_172_15. Rhea 23516, 23517; KEGG R01514; MetaNetX MNXR100328.